Roseobacter-litoralis-strain-B14 (27410/27410-2020-group-project-group11_-roseobacter): Oxidative Phosphorylation
Organism: Roseobacter litoralis
47 reactions and 50 genes.
The model file names no subsystems; reactions are grouped by the subsystem or pathway that their identifiers have in BiGG, VMH, KEGG or MetaCyc, so a group may be only a fragment of its pathway.

1. ATP synthase (four protons for one ATP) (periplasm) (ATPS4rpp), EC 3.6.3.14
   ADP [cytosol] + Phosphate [cytosol] + 4 H+ [periplasm] => ATP [cytosol] + 3 H+ [cytosol] + H2O [cytosol]
   Genes: WP_187428288.1 or (WP_187428287.1 and WP_187428288.1)

2. Formate dehydrogenase (quinone-8: 2 protons) (FDH2), EC 1.2.2.1
   Formate [cytosol] + 3 H+ [cytosol] + Ubiquinone-8 [cytosol] => CO2 [cytosol] + Ubiquinol-8 [cytosol] + 2 H+ [extracellular space]
   Genes: WP_187429362.1 or (WP_187428871.1 and WP_187429362.1 and WP_187429363.1)

3. Formate dehydrogenase (quinone-8) (periplasm) (FDH4pp)
   2 H+ [cytosol] + Ubiquinone-8 [cytosol] + Formate [periplasm] => Ubiquinol-8 [cytosol] + CO2 [periplasm] + H+ [periplasm]
   Genes: WP_187429362.1 or WP_187429363.1 or (WP_187428871.1 and WP_187429362.1) or (WP_187428871.1 and WP_187429363.1) or (WP_187429362.1 and WP_187429363.1) or (WP_187428871.1 and WP_187429362.1 and WP_187429363.1)

4. Formate dehydrogenase (quinone-8) (periplasm) (FDH4pp_1), EC 1.2.2.1
   2 H+ [cytosol] + Ubiquinone-8 [cytosol] + Formate [periplasm] => CO2 [cytosol] + Ubiquinol-8 [cytosol] + H+ [periplasm]
   Genes: WP_187429362.1 or (WP_187428871.1 and WP_187429362.1 and WP_187429363.1)

5. Glycerol-3-phosphate dehydrogenase (ubiquinone-8) (G3PD5)
   Glycerol 3-phosphate + Ubiquinone-8 => Dihydroxyacetone phosphate + Ubiquinol-8  (cytosol)
   Genes: WP_187428846.1

6. Glucose dehydrogenase (ubiquinone-8 as acceptor) (periplasm) (GLCDpp)
   Ubiquinone-8 [cytosol] + D-Glucose [periplasm] + H2O [periplasm] => Ubiquinol-8 [cytosol] + D-Gluconate [periplasm] + H+ [periplasm]
   Genes: WP_187430741.1

7. D-lactate dehydrogenase (LDH_D2)
   D-Lactate + Ubiquinone-8 => Pyruvate + Ubiquinol-8  (cytosol)
   Genes: WP_187431517.1

8. L-Lactate dehydrogenase (ubiquinone) (L_LACD2), EC 1.1.2.3
   L-Lactate + Ubiquinone-8 => Pyruvate + Ubiquinol-8  (cytosol)
   Genes: WP_187429400.1 or WP_187431215.1 or (WP_187431497.1 and WP_187431498.1 and WP_187431499.1)

9. NADH dehydrogenase (ubiquinone-8 & 3 protons) (NADH16), EC 1.6.5.3
   4 H+ [cytosol] + NADH [cytosol] + Ubiquinone-8 [cytosol] => NAD+ [cytosol] + Ubiquinol-8 [cytosol] + 3 H+ [extracellular space]
   Genes: WP_187428107.1 and WP_187428659.1 and WP_187428662.1

10. NADH dehydrogenase (ubiquinone-8 & 3 protons) (periplasm) (NADH16pp), EC 1.6.5.3
   4 H+ [cytosol] + NADH [cytosol] + Ubiquinone-8 [cytosol] => NAD+ [cytosol] + Ubiquinol-8 [cytosol] + 3 H+ [periplasm]
   Genes: WP_187428107.1 and WP_187428659.1 and WP_187428662.1

11. NADH2r
   H+ + NADH + Ubiquinone => NAD+ + Ubiquinol  (cytosol)
   Genes: WP_187428107.1 and WP_187428662.1

12. NADH dehydrogenase (ubiquinone-8 ) (NADH5)
   H+ + NADH + Ubiquinone-8 => NAD+ + Ubiquinol-8  (cytosol)
   Genes: WP_187428398.1 or (WP_187428107.1 and WP_187428662.1)

13. NADPH Quinone Reductase (Ubiquinone-8) (NADPHQR2)
   H+ + NADPH + Ubiquinone-8 => NADP+ + Ubiquinol-8  (cytosol)
   Genes: WP_187428192.1 or WP_187432278.1

14. NAD transhydrogenase (NADTRHD), EC 1.6.1.3
   NAD+ + NADPH => NADH + NADP+  (cytosol)
   Genes: WP_187428712.1 and WP_187428713.1

15. QRr
   H+ + NADPH + Ubiquinone => NADP+ + Ubiquinol  (cytosol)
   Genes: WP_187428346.1

16. Succinate dehyrdogenase (SUCD4)
   FADH2 + Ubiquinone-8 => FAD + Ubiquinol-8  (cytosol)
   Genes: WP_187428899.1

17. NAD(P) transhydrogenase (THD2), EC 1.6.1.1
   NADH [cytosol] + NADP+ [cytosol] + 2 H+ [extracellular space] => 2 H+ [cytosol] + NAD+ [cytosol] + NADPH [cytosol]
   Genes: WP_187428712.1 and WP_187428713.1

18. NAD(P) transhydrogenase (periplasm) (THD2pp), EC 1.6.1.1
   NADH [cytosol] + NADP+ [cytosol] + 2 H+ [periplasm] => 2 H+ [cytosol] + NAD+ [cytosol] + NADPH [cytosol]
   Genes: WP_187428712.1 and WP_187428713.1

19. Thioredoxin reductase (NADPH) (TRDR), EC 1.8.1.9
   H+ + NADPH + Oxidized thioredoxin => NADP+ + Reduced thioredoxin  (cytosol)
   Genes: WP_187428316.1 or WP_187429413.1 or WP_187430008.1 or WP_187430288.1 or WP_187431784.1 or (WP_187428316.1 and WP_187428488.1)

20. Crotonobetainyl-CoA: carnitine CoA transferase (CRNCBCT), EC 2.8.3.21
   L-Carnitine + Crotonobetainyl-CoA <=> L-Carnitinyl-CoA + Crotonobetaine  (cytosol)

21. Carnityl-CoA dehydratse (CRNCDH), EC 4.2.1.149
   L-Carnitinyl-CoA <=> Crotonobetainyl-CoA + H2O  (cytosol)
   Genes: WP_187429129.1

22. CYO1b
   0.5 O2 + 2 Ferrocytochrome c C42H53FeN8O6S2 => H2O + 2 Ferricytochrome c  (cytosol)
   Genes: (WP_187430572.1 and WP_187430574.1 and WP_187430575.1) or (WP_187429960.1 and WP_187429961.1 and WP_187429963.1 and WP_187431178.1)

23. CYO1 KT (CYO1_KT)
   2 H+ [cytosol] + Ubiquinol-8 [cytosol] + 2 Ferricytochrome c [cytosol] => Ubiquinone-8 [cytosol] + 2 H+ [periplasm] + 2 Ferrocytochrome c C42H53FeN8O6S2 [cytosol]
   Genes: WP_187429150.1

24. Cytochrome oxidase bd (menaquinol-8: 2 protons) (periplasm) (CYTBD2pp)
   2 H+ [cytosol] + Menaquinol 8 [cytosol] + 0.5 O2 [cytosol] => H2O [cytosol] + Menaquinone 8 [cytosol] + 2 H+ [periplasm]
   Genes: WP_187431401.1

25. Formate Dehydrogenase (menaquinone-8: 2 protons) (FDH3), EC 1.2.2.1
   Formate [cytosol] + 3 H+ [cytosol] + Menaquinone 8 [cytosol] => CO2 [cytosol] + Menaquinol 8 [cytosol] + 2 H+ [extracellular space]
   Genes: WP_187429362.1 or (WP_187428871.1 and WP_187429362.1 and WP_187429363.1)

26. Dimethyl sulfoxide reductase (Menaquinol 8) (DMSOR1e)
   Menaquinol 8 [cytosol] + Dimethyl sulfoxide [extracellular space] => Menaquinone 8 [cytosol] + Dimethyl sulfide [extracellular space] + H2O [extracellular space]
   Genes: WP_187431923.1

27. Formate Dehydrogenase (menaquinone-8) (periplasm) (FDH5pp)
   2 H+ [cytosol] + Menaquinone 8 [cytosol] + Formate [periplasm] => Menaquinol 8 [cytosol] + CO2 [periplasm] + H+ [periplasm]
   Genes: WP_187429362.1 or WP_187429363.1 or (WP_187428871.1 and WP_187429362.1) or (WP_187428871.1 and WP_187429363.1) or (WP_187429362.1 and WP_187429363.1) or (WP_187428871.1 and WP_187429362.1 and WP_187429363.1)

28. Dimethyl sulfoxide reductase (Menaquinol 8) (periplasm) (DMSOR1pp)
   Menaquinol 8 [cytosol] + Dimethyl sulfoxide [periplasm] => Menaquinone 8 [cytosol] + Dimethyl sulfide [periplasm] + H2O [periplasm]
   Genes: WP_187431923.1

29. Formate Dehydrogenase (menaquinone-8) (periplasm) (FDH5pp_1), EC 1.2.2.1
   2 H+ [cytosol] + Menaquinone 8 [cytosol] + Formate [periplasm] => CO2 [cytosol] + Menaquinol 8 [cytosol] + H+ [periplasm]
   Genes: WP_187429362.1 or (WP_187428871.1 and WP_187429362.1 and WP_187429363.1)

30. Trimethylamine N-oxide reductase (menaquinol 8) (TMAOR1e)
   Menaquinol 8 [cytosol] + H+ [extracellular space] + Trimethylamine N-oxide [extracellular space] => Menaquinone 8 [cytosol] + H2O [extracellular space] + Trimethylamine [extracellular space]
   Genes: WP_187431923.1

31. L-Lactate dehydrogenase (menaquinone) (L_LACD3), EC 1.1.2.3
   L-Lactate + Menaquinone 8 => Menaquinol 8 + Pyruvate  (cytosol)
   Genes: WP_187429400.1 or WP_187431215.1 or (WP_187431497.1 and WP_187431498.1 and WP_187431499.1)

32. Trimethylamine N-oxide reductase (menaquinol 8) (periplasm) (TMAOR1pp)
   Menaquinol 8 [cytosol] + H+ [periplasm] + Trimethylamine N-oxide [periplasm] => Menaquinone 8 [cytosol] + H2O [periplasm] + Trimethylamine [periplasm]
   Genes: WP_187431923.1

33. NADH dehydrogenase (menaquinone-8 & 0 protons) (NADH10)
   H+ + Menaquinone 8 + NADH => Menaquinol 8 + NAD+  (cytosol)
   Genes: WP_187428398.1 or (WP_187428107.1 and WP_187428662.1)

34. NADH dehydrogenase (menaquinone-8 & 3 protons) (periplasm) (NADH17pp), EC 1.6.5.3
   4 H+ [cytosol] + Menaquinone 8 [cytosol] + NADH [cytosol] => Menaquinol 8 [cytosol] + NAD+ [cytosol] + 3 H+ [periplasm]
   Genes: WP_187428662.1 or (WP_187428107.1 and WP_187428659.1 and WP_187428662.1) or (WP_187428655.1 and WP_187428656.1 and WP_187428657.1 and WP_187428658.1 and WP_187428659.1 and WP_187428662.1 and WP_187428673.1 and WP_187428678.1 and WP_187430218.1)

35. NADH dehydrogenase (menaquinone-8 & 2 protons) (NADH7), EC 1.6.5.3
   3 H+ [cytosol] + Menaquinone 8 [cytosol] + NADH [cytosol] => Menaquinol 8 [cytosol] + NAD+ [cytosol] + 2 H+ [extracellular space]
   Genes: WP_187428398.1 or (WP_187428107.1 and WP_187428659.1 and WP_187428662.1)

36. Cytochrome oxidase bd (plastocianine-8  2 protons) (periplasm) (CYTBDpp_1)
   0.5 O2 + Plastoquinol => H2O + Plastoquinone  (periplasm)

37. NAD(P)H dehydrogenase (plastoquinone-8 & 3 protons) (periplasm) (NDH1_1p)
   4 H+ [cytosol] + NADPH [cytosol] + Plastoquinone [periplasm] => NADP+ [cytosol] + 3 H+ [periplasm] + Plastoquinol [periplasm]
   Genes: WP_187428658.1 and WP_187428659.1 and WP_187430218.1

38. NAD(P)H dehydrogenase (plastoquinone-8 & 3 protons) (periplasm) (NDH1_2p)
   4 H+ [cytosol] + NADH [cytosol] + Plastoquinone [periplasm] => NAD+ [cytosol] + 3 H+ [periplasm] + Plastoquinol [periplasm]
   Genes: WP_187428658.1 and WP_187428659.1 and WP_187430218.1

39. Dimethyl sulfoxide reductase (Demethylmenaquinol 8) (DMSOR2e)
   2-Demethylmenaquinol 8 [cytosol] + Dimethyl sulfoxide [extracellular space] => 2-Demethylmenaquinone 8 [cytosol] + Dimethyl sulfide [extracellular space] + H2O [extracellular space]
   Genes: WP_187431923.1

40. NADH dehydrogenase (demethylmenaquinone-8 & 3 protons) (periplasm) (NADH18pp), EC 1.6.5.3
   2-Demethylmenaquinone 8 [cytosol] + 4 H+ [cytosol] + NADH [cytosol] => 2-Demethylmenaquinol 8 [cytosol] + NAD+ [cytosol] + 3 H+ [periplasm]
   Genes: WP_187428107.1 and WP_187428659.1 and WP_187428662.1

41. Dimethyl sulfoxide reductase (Demethylmenaquinol 8) (periplasm) (DMSOR2pp)
   2-Demethylmenaquinol 8 [cytosol] + Dimethyl sulfoxide [periplasm] => 2-Demethylmenaquinone 8 [cytosol] + Dimethyl sulfide [periplasm] + H2O [periplasm]
   Genes: WP_187431923.1

42. NADH dehydrogenase (demethylmenaquinone-8 & 2.8 protons) (NADH8), EC 1.6.5.3
   2-Demethylmenaquinone 8 [cytosol] + 3.8 H+ [cytosol] + NADH [cytosol] => 2-Demethylmenaquinol 8 [cytosol] + NAD+ [cytosol] + 2.8 H+ [extracellular space]
   Genes: WP_187428398.1 or (WP_187428107.1 and WP_187428659.1 and WP_187428662.1)

43. Trimethylamine N-oxide reductase (demethylmenaquinol 8) (TMAOR2e)
   2-Demethylmenaquinol 8 [cytosol] + H+ [extracellular space] + Trimethylamine N-oxide [extracellular space] => 2-Demethylmenaquinone 8 [cytosol] + H2O [extracellular space] + Trimethylamine [extracellular space]
   Genes: WP_187431923.1

44. NADH dehydrogenase (demethylmenaquinone-8 & 0 protons) (NADH9)
   2-Demethylmenaquinone 8 + H+ + NADH => 2-Demethylmenaquinol 8 + NAD+  (cytosol)
   Genes: WP_187428398.1 or (WP_187428107.1 and WP_187428662.1)

45. Trimethylamine N-oxide reductase (demethylmenaquinol 8) (periplasm) (TMAOR2pp)
   2-Demethylmenaquinol 8 [cytosol] + H+ [periplasm] + Trimethylamine N-oxide [periplasm] => 2-Demethylmenaquinone 8 [cytosol] + H2O [periplasm] + Trimethylamine [periplasm]
   Genes: WP_187431923.1

46. Fumarate reductase (FRD7)
   Fumarate + Ubiquinol-8 => Ubiquinone-8 + Succinate  (cytosol)
   Genes: WP_187428901.1

47. Succinate dehydrogenase (irreversible) (SUCDi)
   Ubiquinone-8 + Succinate => Fumarate + Ubiquinol-8  (cytosol)
   Genes: WP_187428898.1 or WP_187428899.1 or (WP_187428898.1 and WP_187428899.1) or (WP_187428898.1 and WP_187430491.1)

Genes: WP_187428288.1, WP_187428287.1, WP_187429129.1, WP_187430572.1, WP_187430574.1, WP_187430575.1, WP_187429960.1, WP_187429961.1, WP_187429963.1, WP_187431178.1, WP_187429150.1, WP_187431401.1, WP_187431923.1, WP_187429362.1, WP_187428871.1, WP_187429363.1, WP_187428901.1, WP_187428846.1, WP_187430741.1, WP_187431517.1, WP_187429400.1, WP_187431215.1, WP_187431497.1, WP_187431498.1, WP_187431499.1, WP_187428398.1, WP_187428107.1, WP_187428662.1, WP_187428659.1, WP_187428655.1, WP_187428656.1, WP_187428657.1, WP_187428658.1, WP_187428673.1, WP_187428678.1, WP_187430218.1, WP_187428192.1, WP_187432278.1, WP_187428712.1, WP_187428713.1, WP_187428346.1, WP_187428899.1, WP_187428898.1, WP_187430491.1, WP_187428316.1, WP_187429413.1, WP_187430008.1, WP_187430288.1, WP_187431784.1, WP_187428488.1